One subsystem of gapfilled_cpd00056_c0 (C-CoMP-STC/GEM-mit1002), a genome-scale metabolic model of an organism or community that the file does not name: 5 reactions and 8 genes.
The model file names no subsystems; reactions are grouped by the subsystem or pathway that their identifiers have in BiGG, VMH, KEGG or MetaCyc, so a group may be only a fragment of its pathway.

reaction | equation | compartment | EC | gene rule | PMID
ATP:glycerol 3-phosphotransferase | ATP + Glycerol -> ADP + H+ + Glycerol-3-phosphate | cytosol | 2.7.1.30 | 191 | -
Glycerol:NAD+ oxidoreductase | NAD + Glycerol <-> NADH + H+ + D-Glyceraldehyde | cytosol | 1.1.1.-, 1.1.1.1, 1.1.1.21 | 616 or 1394 or 3149 or 358 or 1446 | -
D-Glyceraldehyde:NAD+ oxidoreductase | H2O + NAD + D-Glyceraldehyde -> NADH + 2 H+ + Glycerate | cytosol | 1.2.1.3 | 517 or 3212 | -
propane-1,3-diol:NAD+ 1-oxidoreductase | NAD + 1,3-Propanediol <-> NADH + H+ + 3-Hydroxypropanal | cytosol | 1.1.1.202 | - | -
glycerol:NAD+ 2-oxidoreductase | NAD + Glycerol <-> NADH + H+ + Glycerone | cytosol | 1.1.1.6 | - | -

Subsystem: Glycerolipid metabolism